One subsystem of Recon3_3 (opencobra/COBRA.papers), a genome-scale metabolic model of Homo sapiens: 242 reactions and 66 genes (part 2 of 2).
The model file names no subsystems; reactions are grouped by the subsystem or pathway that their identifiers have in BiGG, VMH, KEGG or MetaCyc, so a group may be only a fragment of its pathway.

reaction | equation | compartment | EC | gene rule | PMID
Long-Chain-Fatty-Acid Coenzyme A Ligase | ATP + CoA + Tridecanoic Acid ⇌ AMP + Diphosphate + Tridecanoyl Coenzyme A | cytosol | 6.2.1.3 | ACSL4 or ACSBG1 or ACSL3 or ACSBG2 or SLC27A2 or ACSL1 or ACSL6 or ACSL5 | -
Long-Chain-Fatty-Acid Coenzyme A Ligase | ATP + CoA + 10Z-Heptadecenoic Acid ⇌ AMP + Diphosphate + 10Z-Heptadecenoyl Coenzyme A | cytosol | 6.2.1.3 | ACSL4 or ACSBG1 or ACSL3 or ACSBG2 or SLC27A2 or ACSL1 or ACSL6 or ACSL5 | -
Long-Chain-Fatty-Acid Coenzyme A Ligase | ATP + CoA + 9Z-Heptadecenoic Acid ⇌ AMP + Diphosphate + 9Z-Heptadecenoyl Coenzyme A | cytosol | 6.2.1.3 | ACSL4 or ACSBG1 or ACSL3 or ACSBG2 or SLC27A2 or ACSL1 or ACSL6 or ACSL5 | -
Long-Chain-Fatty-Acid Coenzyme A Ligase | ATP + CoA + Nonadecanoic Acid ⇌ AMP + Diphosphate + Nonadecanoyl Coenzyme A | cytosol | 6.2.1.3 | ACSL4 or ACSBG1 or ACSL3 or ACSBG2 or SLC27A2 or ACSL1 or ACSL6 or ACSL5 | -
Very-Long-Chain 3-Oxoacyl Coenzyme A Synthase | H+ + Malonyl Coenzyme A + Nonadecanoyl Coenzyme A → CO2 + CoA + 3-Oxoheneicosanoyl Coenzyme A | cytosol | 2.3.1.199 | ELOVL5 or ELOVL1 or ELOVL4 or ELOVL3 or ELOVL7 or ELOVL6 or ELOVL2 | 10479480
Very-Long-Chain 3-Oxoacyl Coenzyme A Reductase | H+ + NADPH + 3-Oxoheneicosanoyl Coenzyme A → NADP+ + 3-Hydroxyheneicosanoyl Coenzyme A | cytosol | 1.1.1.330 | HSD17B12 | 10479480
Very-Long-Chain (3R)-3-Hydroxyacyl Coenzyme A Dehydratase | 3-Hydroxyheneicosanoyl Coenzyme A → H2O + (2E)-Heneicosenoyl Coenzyme A | cytosol | 4.2.1.134 | HACD3 or HIGD2A or HACD1 or HACD4 or HACD2 | 10479480
Very-Long-Chain Enoyl Coenzyme A Reductase | H+ + NADPH + (2E)-Heneicosenoyl Coenzyme A → NADP+ + Heneicosanoyl Coenzyme A | cytosol | 1.3.1.93 | TECR or TECRL | 10479480
Long-Chain-Fatty-Acid Coenzyme A Ligase | ATP + CoA + Heneicosanoic Acid ⇌ AMP + Diphosphate + Heneicosanoyl Coenzyme A | cytosol | 6.2.1.3 | ACSL4 or ACSBG1 or ACSL3 or ACSBG2 or SLC27A2 or ACSL1 or ACSL6 or ACSL5 | -
Very-Long-Chain 3-Oxoacyl Coenzyme A Synthase | H+ + Malonyl Coenzyme A + Heneicosanoyl Coenzyme A → CO2 + CoA + 3-Oxotricosanoyl Coenzyme A | cytosol | 2.3.1.199 | ELOVL5 or ELOVL1 or ELOVL4 or ELOVL3 or ELOVL7 or ELOVL6 or ELOVL2 | 10479480
Very-Long-Chain 3-Oxoacyl Coenzyme A Reductase | H+ + NADPH + 3-Oxotricosanoyl Coenzyme A → NADP+ + 3-Hydroxytricosanoyl Coenzyme A | cytosol | 1.1.1.330 | HSD17B12 | 10479480
Very-Long-Chain (3R)-3-Hydroxyacyl Coenzyme A Dehydratase | 3-Hydroxytricosanoyl Coenzyme A → H2O + (2E)-Tricosenoyl Coenzyme A | cytosol | 4.2.1.134 | HACD3 or HIGD2A or HACD1 or HACD4 or HACD2 | 10479480
Very-Long-Chain Enoyl Coenzyme A Reductase | H+ + NADPH + (2E)-Tricosenoyl Coenzyme A → NADP+ + Tricosanoyl Coenzyme A | cytosol | 1.3.1.93 | TECR | 10479480
Long-Chain-Fatty-Acid Coenzyme A Ligase | ATP + CoA + Tricosanoic Acid ⇌ AMP + Diphosphate + Tricosanoyl Coenzyme A | cytosol | 6.2.1.3 | ACSL4 or ACSBG1 or ACSL3 or ACSBG2 or SLC27A2 or ACSL1 or ACSL6 or ACSL5 | -
Long-Chain-Fatty-Acid Coenzyme A Ligase | ATP + CoA + 11Z,14Z,17Z-Eicosatrienoic Acid ⇌ AMP + Diphosphate + 11Z,14Z,17Z-Eicosatrienoyl Coenzyme A | cytosol | 6.2.1.3 | ACSL4 or ACSBG1 or ACSL3 or ACSBG2 or SLC27A2 or ACSL1 or ACSL6 or ACSL5 | -
Very-Long-Chain 3-Oxoacyl Coenzyme A Synthase | H+ + Malonyl Coenzyme A + 11Z,14Z,17Z-Eicosatrienoyl Coenzyme A → CO2 + CoA + 3-Oxo-Docosa-13,16,19-All-Cis-Trienoyl Coenzyme A | cytosol | 2.3.1.199 | ELOVL5 or ELOVL1 or ELOVL4 or ELOVL3 or ELOVL7 or ELOVL6 or ELOVL2 | 10970790
Very-Long-Chain 3-Oxoacyl Coenzyme A Reductase | H+ + NADPH + 3-Oxo-Docosa-13,16,19-All-Cis-Trienoyl Coenzyme A → NADP+ + 3(S)-Hydroxy-Docosa-13,16,19-All-Cis-Trienoyl Coenzyme A | cytosol | 1.1.1.330 | HSD17B12 | 10970790
Very-Long-Chain (3R)-3-Hydroxyacyl Coenzyme A Dehydratase | 3(S)-Hydroxy-Docosa-13,16,19-All-Cis-Trienoyl Coenzyme A → H2O + Trans,Cis,Cis,Cis-2,13,16,19-Docosatetraenoyl Coenzyme A | cytosol | 4.2.1.134 | HACD3 or HIGD2A or HACD1 or HACD4 or HACD2 | 10970790
Very-Long-Chain Enoyl Coenzyme A Reductase | H+ + NADPH + Trans,Cis,Cis,Cis-2,13,16,19-Docosatetraenoyl Coenzyme A → NADP+ + 13Z,16Z,19Z-Docosatrienoyl Coenzyme A | cytosol | 1.3.1.93 | TECR or TECRL | 10970790
Long-Chain-Fatty-Acid Coenzyme A Ligase | ATP + CoA + 13Z,16Z,19Z-Docosatrienoic Acid ⇌ AMP + Diphosphate + 13Z,16Z,19Z-Docosatrienoyl Coenzyme A | cytosol | 6.2.1.3 | ACSL4 or ACSBG1 or ACSL3 or ACSBG2 or SLC27A2 or ACSL1 or ACSL6 or ACSL5 | -
Long-Chain-Fatty-Acid Coenzyme A Ligase | ATP + CoA + 10Z,13Z,16Z,19Z-Docosatetraenoic Acid ⇌ AMP + Diphosphate + 10Z,13Z,16Z,19Z-Docosatetraenoyl Coenzyme A | cytosol | 6.2.1.3 | ACSL4 or ACSBG1 or ACSL3 or ACSBG2 or SLC27A2 or ACSL1 or ACSL6 or ACSL5 | -
Long-Chain-Fatty-Acid Coenzyme A Ligase | ATP + CoA + 12Z,15Z,18Z,21Z-Tetracosatetraenoic Acid ⇌ AMP + Diphosphate + 12Z,15Z,18Z,21Z-Tetracosatetraenoyl Coenzyme A | cytosol | 6.2.1.3 | ACSL4 or ACSBG1 or ACSL3 or ACSBG2 or SLC27A2 or ACSL1 or ACSL6 or ACSL5 | -
Long-Chain-Fatty-Acid Coenzyme A Ligase | ATP + CoA + 11Z,14Z-Eicosadienoic Acid ⇌ AMP + Diphosphate + (11Z,14Z)-Icosadienoyl Coenzyme A | cytosol | 6.2.1.3 | ACSL4 or ACSBG1 or ACSL3 or ACSBG2 or SLC27A2 or ACSL1 or ACSL6 or ACSL5 | -
Very-Long-Chain 3-Oxoacyl Coenzyme A Synthase | H+ + Malonyl Coenzyme A + (11Z,14Z)-Icosadienoyl Coenzyme A → CO2 + CoA + 3-Oxodocasa-Cis,Cis-13,16-Dienoyl Coenzyme A | cytosol | 2.3.1.199 | ELOVL5 or ELOVL1 or ELOVL4 or ELOVL3 or ELOVL7 or ELOVL6 or ELOVL2 | 10970790
Very-Long-Chain 3-Oxoacyl Coenzyme A Reductase | H+ + NADPH + 3-Oxodocasa-Cis,Cis-13,16-Dienoyl Coenzyme A → NADP+ + (3S)-Hydroxy-Docasa-Cis,Cis-13,16-Dienoyl Coenzyme A | cytosol | 1.1.1.330 | HSD17B12 | 10970790
Very-Long-Chain (3R)-3-Hydroxyacyl Coenzyme A Dehydratase | (3S)-Hydroxy-Docasa-Cis,Cis-13,16-Dienoyl Coenzyme A → H2O + Trans,Cis,Cis-2,13,16-Docasatrienoyl Coenzyme A | cytosol | 4.2.1.134 | HACD3 or HIGD2A or HACD1 or HACD4 or HACD2 | 10970790
Very-Long-Chain Enoyl Coenzyme A Reductase | H+ + NADPH + Trans,Cis,Cis-2,13,16-Docasatrienoyl Coenzyme A → NADP+ + 13Z,16Z-Docosadienoyl Coenzyme A | cytosol | 1.3.1.93 | TECR or TECRL | 10970790
Long-Chain-Fatty-Acid Coenzyme A Ligase | ATP + CoA + 13Z,16Z-Docosadienoic Acid ⇌ AMP + Diphosphate + 13Z,16Z-Docosadienoyl Coenzyme A | cytosol | 6.2.1.3 | ACSL4 or ACSBG1 or ACSL3 or ACSBG2 or SLC27A2 or ACSL1 or ACSL6 or ACSL5 | -
Long-Chain-Fatty-Acid Coenzyme A Ligase | ATP + CoA + 10Z,13Z,16Z-Docosatriynoic Acid ⇌ AMP + Diphosphate + 10Z,13Z,16Z-Docosatrienoyl Coenzyme A | cytosol | 6.2.1.3 | ACSL4 or ACSBG1 or ACSL3 or ACSBG2 or SLC27A2 or ACSL1 or ACSL6 or ACSL5 | -
Very-Long-Chain 3-Oxoacyl Coenzyme A Synthase | H+ + Heptadecanoyl Coenzyme A + Malonyl Coenzyme A → CO2 + CoA + 3-Oxononadecanoyl Coenzyme A | cytosol | 2.3.1.199 | ELOVL5 or ELOVL1 or ELOVL4 or ELOVL3 or ELOVL7 or ELOVL6 or ELOVL2 | 10479480
Very-Long-Chain 3-Oxoacyl Coenzyme A Reductase | H+ + NADPH + 3-Oxononadecanoyl Coenzyme A → NADP+ + 3-Hydroxynonadecanoyl Coenzyme A | cytosol | 1.1.1.330 | HSD17B12 | 10479480
Very-Long-Chain (3R)-3-Hydroxyacyl Coenzyme A Dehydratase | 3-Hydroxynonadecanoyl Coenzyme A → H2O + (2E)-Nonadecenoyl Coenzyme A | cytosol | 4.2.1.134 | HACD3 or HIGD2A or HACD1 or HACD4 or HACD2 | 10479480
Very-Long-Chain Enoyl Coenzyme A Reductase | H+ + NADPH + (2E)-Nonadecenoyl Coenzyme A → NADP+ + Nonadecanoyl Coenzyme A | cytosol | 1.3.1.93 | TECR or TECRL | 10479480
Stearoyl Coenzyme A 9-Desaturase | Oxygen + H+ + NADPH + Heptadecanoyl Coenzyme A → 2 H2O + NADP+ + 10Z-Heptadecenoyl Coenzyme A | cytosol | 1.14.19.1 | SCD or SCD5 | -
Stearoyl Coenzyme A 9-Desaturase | Oxygen + H+ + NADPH + Heptadecanoyl Coenzyme A → 2 H2O + NADP+ + 9Z-Heptadecenoyl Coenzyme A | cytosol | 1.14.19.1 | SCD or SCD5 | -
Linoleoyl Coenzyme A, Ferrocytochrome B5:Oxygen Oxidoreductase (6, 7 Cis-Dehydrogenating) | Oxygen + H+ + NADPH + Linoleic Coenzyme A → 2 H2O + NADP+ + Gamma-Linolenoyl Coenzyme A | cytosol | 1.14.19.3 | FADS2 or FADS1 or FADS3 | -
HMR 2374 | H+ + NADPH + 3-Oxo-Dihomo-Gama-Linolenoyl Coenzyme A → NADP+ + 3(S)-Hydroxy-Dihomo-Gama-Linolenoyl Coenzyme A | cytosol | 2.3.1.85 | - | -
HMR 2376 | 3(S)-Hydroxy-Dihomo-Gama-Linolenoyl Coenzyme A → H2O + Trans-2-Cis,Cis,Cis-8,11,14-Eicosatetraenoyl Coenzyme A | cytosol | 2.3.1.85 | - | -
HMR 2380 | Oxygen + H+ + NADPH + Dihomo-Gamma-Linolenyl Coenzyme A → 2 H2O + NADP+ + Arachidonoyl Coenzyme A | cytosol | 1.14.19.- | FADS2 or FADS1 or FADS3 | -
HMR 2391 | H+ + NADPH + 2E,7Z,10Z,13Z,16Z-Docosapentaenoyl Coenzyme A → NADP+ + Adrenoyl Coenzyme A | cytosol | 2.3.1.85 | - | -
HMR 2393 | Oxygen + H+ + NADPH + Adrenoyl Coenzyme A → 2 H2O + NADP+ + (4Z,7Z,10Z,13Z,16Z)-Docosapentaenoyl Coenzyme A | cytosol | 2.3.1.85 | - | -
Very-Long-Chain 3-Oxoacyl Coenzyme A Synthase | H+ + Adrenoyl Coenzyme A + Malonyl Coenzyme A → CO2 + CoA + 3-Oxo-Tetracosa-9,12,15,18-All-Cis-Tetraenoyl Coenzyme A | cytosol | 2.3.1.199 | ELOVL5 or ELOVL1 or ELOVL4 or ELOVL3 or ELOVL7 or ELOVL6 or ELOVL2 | -
HMR 2403 | Oxygen + H+ + NADPH + (9Z,12Z,15Z,18Z)-Tetracosatetraenoyl Coenzyme A → 2 H2O + NADP+ + Tetracosa-6,9,12,15,18-All-Cis-Pentaenoyl Coenzyme A | cytosol | 2.3.1.85 | - | -
HMR 2472 | Oxygen + H+ + NADPH + Alpha-Linolenoyl Coenzyme A → 2 H2O + NADP+ + Stearidonoyl Coenzyme A | cytosol | 1.14.19.- | FADS2 or FADS1 or FADS3 | -
HMR 2484 | Oxygen + H+ + NADPH + (8Z,11Z,14Z,17Z)-Eicosatetraenoyl Coenzyme A → 2 H2O + NADP+ + Eicosa-5,8,11,14,17-All-Cis-Pentaenoyl Coenzyme A | cytosol | 1.14.19.- | FADS2 or FADS1 or FADS3 | -
HMR 2495 | Oxygen + H+ + NADPH + Docosa-7,10,13,16,19-All-Cis-Pentaenoyl Coenzyme A → 2 H2O + NADP+ + Cervonyl Coenzyme A | cytosol | 2.3.1.199 | - | -
Very-Long-Chain 3-Oxoacyl Coenzyme A Synthase | H+ + Alpha-Linolenoyl Coenzyme A + Malonyl Coenzyme A → CO2 + CoA + 3-Oxoeicosa-Cis,Cis,Cis-11,14,17-Trienoyl Coenzyme A | cytosol | 2.3.1.199 | ELOVL5 or ELOVL1 or ELOVL4 or ELOVL3 or ELOVL7 or ELOVL6 or ELOVL2 | 10970790
Very-Long-Chain 3-Oxoacyl Coenzyme A Reductase | H+ + NADPH + 3-Oxoeicosa-Cis,Cis,Cis-11,14,17-Trienoyl Coenzyme A → NADP+ + (3S)-Hydroxy-Eicosa-Cis,Cis,Cis-11,14,17-Trienoyl Coenzyme A | cytosol | 1.1.1.330 | HSD17B12 | 10970790
Very-Long-Chain (3R)-3-Hydroxyacyl Coenzyme A Dehydratase | (3S)-Hydroxy-Eicosa-Cis,Cis,Cis-11,14,17-Trienoyl Coenzyme A → H2O + Trans,Cis,Cis,Cis-2,11,14,17-Eicosatetraenoyl Coenzyme A | cytosol | 4.2.1.134 | HACD3 or HIGD2A or HACD1 or HACD4 or HACD2 | 10970790
Very-Long-Chain Enoyl Coenzyme A Reductase | H+ + NADPH + Trans,Cis,Cis,Cis-2,11,14,17-Eicosatetraenoyl Coenzyme A → NADP+ + 11Z,14Z,17Z-Eicosatrienoyl Coenzyme A | cytosol | 1.3.1.93 | TECR or TECRL | 10970790
HMR 2560 | H2O + 15R-Hydroxy-5Z,8Z,11Z,13E,17Z-Eicosapentaenoic Acid ⇌ 2 H+ + 15(S)-Hydroperoxy-Epe | cytosol | 1.14.19.1 | - | -
HMR 2558 | 2 H+ + 15(S)-Hydroperoxy-Epe → 15S-Hydroperoxyeicosatetraenoate | cytosol | 1.3.1.93 | - | -
HMR 2571 | H2O + 15R-Hydroxy-5Z,8Z,11Z,13E,17Z-Eicosapentaenoic Acid ⇌ 2 H+ + 15(S)-Hydroperoxy-Epe | endoplasmic reticulum | 1.14.19.1 | - | -
Prostaglandin-Endoperoxide Synthase | 2 Oxygen + H+ + NADPH + Timnodonic Acid C20:5, N-3 → H2O + NADP+ + Prostaglandin H3 | cytosol | 1.14.99.1 | PTGS2 or PTGS1 or TBCB | -
Long-Chain-Fatty-Acid Coenzyme A Ligase | ATP + CoA + Dodecanoic Acid ⇌ AMP + Diphosphate + Lauroyl Coenzyme A | endoplasmic reticulum | 6.2.1.3 | ACSL4 or ACSBG1 or ACSL3 or ACSBG2 or SLC27A2 or ACSL1 or ACSL6 or ACSL5 | -
Long-Chain-Fatty-Acid Coenzyme A Ligase | ATP + CoA + Tridecanoic Acid ⇌ AMP + Diphosphate + Tridecanoyl Coenzyme A | endoplasmic reticulum | 6.2.1.3 | ACSL4 or ACSBG1 or ACSL3 or ACSBG2 or SLC27A2 or ACSL1 or ACSL6 or ACSL5 | -
Long-Chain-Fatty-Acid Coenzyme A Ligase | ATP + CoA + Tetradecanoic Acid ⇌ AMP + Diphosphate + Myristoyl Coenzyme A | endoplasmic reticulum | 6.2.1.3 | ACSL4 or ACSBG1 or ACSL3 or ACSBG2 or SLC27A2 or ACSL1 or ACSL6 or ACSL5 | -
Long-Chain-Fatty-Acid Coenzyme A Ligase | ATP + CoA + 5Z-Tetradecenoic Acid ⇌ AMP + Diphosphate + 5Z-Tetradecenoyl Coenzyme A | endoplasmic reticulum | 6.2.1.3 | ACSL4 or ACSBG1 or ACSL3 or ACSBG2 or SLC27A2 or ACSL1 or ACSL6 or ACSL5 | -
Long-Chain-Fatty-Acid Coenzyme A Ligase | ATP + CoA + 9E-Tetradecenoic Acid (N-C14:1) ⇌ AMP + Diphosphate + 9E-Tetradecenoyl Coenzyme A | endoplasmic reticulum | 6.2.1.3 | ACSL4 or ACSBG1 or ACSL3 or ACSBG2 or SLC27A2 or ACSL1 or ACSL6 or ACSL5 | -
Long-Chain-Fatty-Acid Coenzyme A Ligase | ATP + CoA + 7Z-Tetradecenoic Acid ⇌ AMP + Diphosphate + Cis-Myrist-7-Enoyl Coenzyme A | endoplasmic reticulum | 6.2.1.3 | ACSL4 or ACSBG1 or ACSL3 or ACSBG2 or SLC27A2 or ACSL1 or ACSL6 or ACSL5 | -
Long-Chain-Fatty-Acid Coenzyme A Ligase | ATP + CoA + Pentadecanoic Acid ⇌ AMP + Diphosphate + Pentadecanoyl Coenzyme A | endoplasmic reticulum | 6.2.1.3 | ACSL4 or ACSBG1 or ACSL3 or ACSBG2 or SLC27A2 or ACSL1 or ACSL6 or ACSL5 | -
Long-Chain-Fatty-Acid Coenzyme A Ligase | ATP + CoA + 7Z-Hexadecenoic Acid ⇌ AMP + Diphosphate + 7Z-Hexadecenoyl Coenzyme A | endoplasmic reticulum | 6.2.1.3 | ACSL4 or ACSBG1 or ACSL3 or ACSBG2 or SLC27A2 or ACSL1 or ACSL6 or ACSL5 | -
Long-Chain-Fatty-Acid Coenzyme A Ligase | ATP + CoA + Margaric Acid ⇌ AMP + Diphosphate + Heptadecanoyl Coenzyme A | endoplasmic reticulum | 6.2.1.3 | ACSL4 or ACSBG1 or ACSL3 or ACSBG2 or SLC27A2 or ACSL1 or ACSL6 or ACSL5 | -
Long-Chain-Fatty-Acid Coenzyme A Ligase | ATP + CoA + 10Z-Heptadecenoic Acid ⇌ AMP + Diphosphate + 10Z-Heptadecenoyl Coenzyme A | endoplasmic reticulum | 6.2.1.3 | ACSL4 or ACSBG1 or ACSL3 or ACSBG2 or SLC27A2 or ACSL1 or ACSL6 or ACSL5 | -
Long-Chain-Fatty-Acid Coenzyme A Ligase | ATP + CoA + 9Z-Heptadecenoic Acid ⇌ AMP + Diphosphate + 9Z-Heptadecenoyl Coenzyme A | endoplasmic reticulum | 6.2.1.3 | ACSL4 or ACSBG1 or ACSL3 or ACSBG2 or SLC27A2 or ACSL1 or ACSL6 or ACSL5 | -
Long-Chain-Fatty-Acid Coenzyme A Ligase | ATP + CoA + (9E)-Octadecenoic Acid ⇌ AMP + Diphosphate + 9E-Octadecenoic Acid | endoplasmic reticulum | 6.2.1.3 | ACSL4 or ACSBG1 or ACSL3 or ACSBG2 or SLC27A2 or ACSL1 or ACSL6 or ACSL5 | -
Long-Chain-Fatty-Acid Coenzyme A Ligase | ATP + CoA + 13Z-Octadecenoic Acid ⇌ AMP + Diphosphate + 13Z-Octadecenoyl Coenzyme A | endoplasmic reticulum | 6.2.1.3 | ACSL4 or ACSBG1 or ACSL3 or ACSBG2 or SLC27A2 or ACSL1 or ACSL6 or ACSL5 | -
Long-Chain-Fatty-Acid Coenzyme A Ligase | ATP + CoA + Vaccenic Acid ⇌ AMP + Diphosphate + 11Z-Octadecenoyl Coenzyme A | endoplasmic reticulum | 6.2.1.3 | ACSL4 or ACSBG1 or ACSL3 or ACSBG2 or SLC27A2 or ACSL1 or ACSL6 or ACSL5 | -
Long-Chain-Fatty-Acid Coenzyme A Ligase | ATP + CoA + Linoelaidic Acid (All Trans C18:2) ⇌ AMP + Diphosphate + (6Z,9Z)-Octadecadienoyl Coenzyme A | endoplasmic reticulum | 6.2.1.3 | ACSL4 or ACSBG1 or ACSL3 or ACSBG2 or SLC27A2 or ACSL1 or ACSL6 or ACSL5 | -
Long-Chain-Fatty-Acid Coenzyme A Ligase | ATP + CoA + Nonadecanoic Acid ⇌ AMP + Diphosphate + Nonadecanoyl Coenzyme A | endoplasmic reticulum | 6.2.1.3 | ACSL4 or ACSBG1 or ACSL3 or ACSBG2 or SLC27A2 or ACSL1 or ACSL6 or ACSL5 | -
Long-Chain-Fatty-Acid Coenzyme A Ligase | ATP + CoA + Arachidic Acid ⇌ AMP + Diphosphate + Arachidoyl Coenzyme A | endoplasmic reticulum | 6.2.1.3 | ACSL4 or ACSBG1 or ACSL3 or ACSBG2 or SLC27A2 or ACSL1 or ACSL6 or ACSL5 | -
Long-Chain-Fatty-Acid Coenzyme A Ligase | ATP + CoA + 13Z-Eicosenoic Acid ⇌ AMP + Diphosphate + 13Z-Eicosenoyl Coenzyme A | endoplasmic reticulum | 6.2.1.3 | ACSL4 or ACSBG1 or ACSL3 or ACSBG2 or SLC27A2 or ACSL1 or ACSL6 or ACSL5 | -
Long-Chain-Fatty-Acid Coenzyme A Ligase | ATP + CoA + 9Z-Eicosenoic Acid ⇌ AMP + Diphosphate + 9Z-Eicosenoyl Coenzyme A | endoplasmic reticulum | 6.2.1.3 | ACSL4 or ACSBG1 or ACSL3 or ACSBG2 or SLC27A2 or ACSL1 or ACSL6 or ACSL5 | -
Long-Chain-Fatty-Acid Coenzyme A Ligase | ATP + CoA + 8Z,11Z-Eicosadienoic Acid ⇌ AMP + Diphosphate + 8Z,11Z-Eicosadienoyl Coenzyme A | endoplasmic reticulum | 6.2.1.3 | ACSL4 or ACSBG1 or ACSL3 or ACSBG2 or SLC27A2 or ACSL1 or ACSL6 or ACSL5 | -
Long-Chain-Fatty-Acid Coenzyme A Ligase | ATP + CoA + 5Z,8Z,11Z-Eicosatrienoic Acid ⇌ AMP + H+ + Diphosphate + 5Z,8Z,11Z-Eicosatrienoyl Coenzyme A | endoplasmic reticulum | 6.2.1.3 | ACSL4 or ACSBG1 or ACSL3 or ACSBG2 or SLC27A2 or ACSL1 or ACSL6 or ACSL5 | -
Long-Chain-Fatty-Acid Coenzyme A Ligase | ATP + CoA + Heneicosanoic Acid ⇌ AMP + Diphosphate + Heneicosanoyl Coenzyme A | endoplasmic reticulum | 6.2.1.3 | ACSL4 or ACSBG1 or ACSL3 or ACSBG2 or SLC27A2 or ACSL1 or ACSL6 or ACSL5 | -
Long-Chain-Fatty-Acid Coenzyme A Ligase | ATP + CoA + Docosanoic Acid ⇌ AMP + Diphosphate + Docosanoyl Coenzyme A | endoplasmic reticulum | 6.2.1.3 | ACSL4 or ACSBG1 or ACSL3 or ACSBG2 or SLC27A2 or ACSL1 or ACSL6 or ACSL5 | -
Long-Chain-Fatty-Acid Coenzyme A Ligase | ATP + CoA + 11Z-Docosenoic Acid ⇌ AMP + Diphosphate + 11Z-Docosenoyl Coenzyme A | endoplasmic reticulum | 6.2.1.3 | ACSL4 or ACSBG1 or ACSL3 or ACSBG2 or SLC27A2 or ACSL1 or ACSL6 or ACSL5 | -
Long-Chain-Fatty-Acid Coenzyme A Ligase | ATP + CoA + Tricosanoic Acid ⇌ AMP + Diphosphate + Tricosanoyl Coenzyme A | endoplasmic reticulum | 6.2.1.3 | ACSL4 or ACSBG1 or ACSL3 or ACSBG2 or SLC27A2 or ACSL1 or ACSL6 or ACSL5 | -
Long-Chain-Fatty-Acid Coenzyme A Ligase | ATP + CoA + Lignocerate ⇌ AMP + Diphosphate + Tetracosanoyl Coenzyme A | endoplasmic reticulum | 6.2.1.3 | ACSL4 or ACSBG1 or ACSL3 or ACSBG2 or SLC27A2 or ACSL1 or ACSL6 or ACSL5 | -
Long-Chain-Fatty-Acid Coenzyme A Ligase | ATP + CoA + Cerotic Acid ⇌ AMP + Diphosphate + Hexacosanoyl Coenzyme A | endoplasmic reticulum | 6.2.1.3 | ACSL4 or ACSBG1 or ACSL3 or ACSBG2 or SLC27A2 or ACSL1 or ACSL6 or ACSL5 | -
Long-Chain-Fatty-Acid Coenzyme A Ligase | ATP + CoA + 17Z-Hexacosenoic Acid ⇌ AMP + Diphosphate + 17Z-Hexacosenoyl Coenzyme A | endoplasmic reticulum | 6.2.1.3 | ACSL4 or ACSBG1 or ACSL3 or ACSBG2 or SLC27A2 or ACSL1 or ACSL6 or ACSL5 | -
Long-Chain-Fatty-Acid Coenzyme A Ligase | ATP + CoA + Stearidonic Acid C18:4, N-3 ⇌ AMP + Diphosphate + Stearidonoyl Coenzyme A | endoplasmic reticulum | 6.2.1.3 | ACSL4 or ACSBG1 or ACSL3 or ACSBG2 or SLC27A2 or ACSL1 or ACSL6 or ACSL5 | -
Long-Chain-Fatty-Acid Coenzyme A Ligase | ATP + CoA + Omega-3-Arachidonic Acid ⇌ AMP + Diphosphate + (8Z,11Z,14Z,17Z)-Eicosatetraenoyl Coenzyme A | endoplasmic reticulum | 6.2.1.3 | ACSL4 or ACSBG1 or ACSL3 or ACSBG2 or SLC27A2 or ACSL1 or ACSL6 or ACSL5 | -
Long-Chain-Fatty-Acid Coenzyme A Ligase | ATP + CoA + Docosapentaenoic Acid ⇌ AMP + Diphosphate + Docosa-7,10,13,16,19-All-Cis-Pentaenoyl Coenzyme A | endoplasmic reticulum | 6.2.1.3 | ACSL4 or ACSBG1 or ACSL3 or ACSBG2 or SLC27A2 or ACSL1 or ACSL6 or ACSL5 | -
Long-Chain-Fatty-Acid Coenzyme A Ligase | ATP + CoA + 9Z,12Z,15Z,18Z,21Z-Tetracosapentaenoic Acid ⇌ AMP + Diphosphate + (9Z,12Z,15Z,18Z,21Z)-Tetracosapentaenoyl Coenzyme A | endoplasmic reticulum | 6.2.1.3 | ACSL4 or ACSBG1 or ACSL3 or ACSBG2 or SLC27A2 or ACSL1 or ACSL6 or ACSL5 | -
Long-Chain-Fatty-Acid Coenzyme A Ligase | ATP + CoA + Cervonic Acid, C22:6 N-3 ⇌ AMP + Diphosphate + Cervonyl Coenzyme A | endoplasmic reticulum | 6.2.1.3 | ACSL4 or ACSBG1 or ACSL3 or ACSBG2 or SLC27A2 or ACSL1 or ACSL6 or ACSL5 | -
Long-Chain-Fatty-Acid Coenzyme A Ligase | ATP + CoA + 11Z,14Z,17Z-Eicosatrienoic Acid ⇌ AMP + Diphosphate + 11Z,14Z,17Z-Eicosatrienoyl Coenzyme A | endoplasmic reticulum | 6.2.1.3 | ACSL4 or ACSBG1 or ACSL3 or ACSBG2 or SLC27A2 or ACSL1 or ACSL6 or ACSL5 | -
Long-Chain-Fatty-Acid Coenzyme A Ligase | ATP + CoA + 13Z,16Z,19Z-Docosatrienoic Acid ⇌ AMP + Diphosphate + 13Z,16Z,19Z-Docosatrienoyl Coenzyme A | endoplasmic reticulum | 6.2.1.3 | ACSL4 or ACSBG1 or ACSL3 or ACSBG2 or SLC27A2 or ACSL1 or ACSL6 or ACSL5 | -
Long-Chain-Fatty-Acid Coenzyme A Ligase | ATP + CoA + Dihomo-Gamma-Linolenate ⇌ AMP + Diphosphate + Dihomo-Gamma-Linolenyl Coenzyme A | endoplasmic reticulum | 6.2.1.3 | ACSL4 or ACSBG1 or ACSL3 or ACSBG2 or SLC27A2 or ACSL1 or ACSL6 or ACSL5 | -
Long-Chain-Fatty-Acid Coenzyme A Ligase | ATP + CoA + Adrenic Acid ⇌ AMP + Diphosphate + Adrenoyl Coenzyme A | endoplasmic reticulum | 6.2.1.3 | ACSL4 or ACSBG1 or ACSL3 or ACSBG2 or SLC27A2 or ACSL1 or ACSL6 or ACSL5 | -
Long-Chain-Fatty-Acid Coenzyme A Ligase | ATP + CoA + 9Z,12Z,15Z,18Z-Tetracosatetraenoic Acid ⇌ AMP + Diphosphate + (9Z,12Z,15Z,18Z)-Tetracosatetraenoyl Coenzyme A | endoplasmic reticulum | 6.2.1.3 | ACSL4 or ACSBG1 or ACSL3 or ACSBG2 or SLC27A2 or ACSL1 or ACSL6 or ACSL5 | -
Long-Chain-Fatty-Acid Coenzyme A Ligase | ATP + CoA + (4Z,7Z,10Z,13Z,16Z)-Docosa-4,7,10,13,16-Pentaenoic Acid ⇌ AMP + Diphosphate + (4Z,7Z,10Z,13Z,16Z)-Docosapentaenoyl Coenzyme A | endoplasmic reticulum | 6.2.1.3 | ACSL4 or ACSBG1 or ACSL3 or ACSBG2 or SLC27A2 or ACSL1 or ACSL6 or ACSL5 | -
Long-Chain-Fatty-Acid Coenzyme A Ligase | ATP + CoA + 11Z,14Z-Eicosadienoic Acid ⇌ AMP + Diphosphate + (11Z,14Z)-Icosadienoyl Coenzyme A | endoplasmic reticulum | 6.2.1.3 | ACSL4 or ACSBG1 or ACSL3 or ACSBG2 or SLC27A2 or ACSL1 or ACSL6 or ACSL5 | -
Long-Chain-Fatty-Acid Coenzyme A Ligase | ATP + CoA + 13Z,16Z-Docosadienoic Acid ⇌ AMP + Diphosphate + 13Z,16Z-Docosadienoyl Coenzyme A | endoplasmic reticulum | 6.2.1.3 | ACSL4 or ACSBG1 or ACSL3 or ACSBG2 or SLC27A2 or ACSL1 or ACSL6 or ACSL5 | -
2, 4-Dienoyl Coenzyme A Reductase (NADPH) | H+ + NADPH + 2-Trans-Cis,Cis,Cis,Cis-4,8,11,14-Eicosapentaenoyl Coenzyme A → NADP+ + Trans-3-Cis-8,11,14-Eicosatetraenoyl Coenzyme A | mitochondrion | 1.3.1.34 | DECR1 or DECR2 | 10407780, 7775433
Dodecenoyl Coenzyme A Isomerase | Trans-3-Cis-8,11,14-Eicosatetraenoyl Coenzyme A → Trans-2-Cis,Cis,Cis-8,11,14-Eicosatetraenoyl Coenzyme A | mitochondrion | 5.3.3.8, 5.3.3.- | ECH1 or ECI1 or ECI2 | 10407780, 7775433
Enoyl Coenzyme A Hydratase | H2O + Trans-2-Cis,Cis,Cis-8,11,14-Eicosatetraenoyl Coenzyme A → 3(S)-Hydroxy-Dihomo-Gama-Linolenoyl Coenzyme A | mitochondrion | 4.2.1.17 | HADHA or ECHS1 | 7775433, 10407780, 10970790
3-Hydroxyacyl Coenzyme A Dehydrogenase | NAD+ + 3(S)-Hydroxy-Dihomo-Gama-Linolenoyl Coenzyme A → H+ + NADH + 3-Oxo-Dihomo-Gama-Linolenoyl Coenzyme A | mitochondrion | 1.1.1.35, 1.1.1.211 | HSD17B10 or HADHA or HADH | 7775433, 10407780, 10970790
Acetyl Coenzyme A C-Acyltransferase | CoA + 3-Oxo-Dihomo-Gama-Linolenoyl Coenzyme A → Acetyl Coenzyme A + Gamma-Linolenoyl Coenzyme A | mitochondrion | 2.3.1.16, 1.1.1.211 | HADHA or HADHB or ACAA2 | 10407780, 7775433
Acetyl Coenzyme A C-Acyltransferase | Acetyl Coenzyme A + 4Z,7Z,10Z-Hexadecatrienoyl Coenzyme A ⇌ CoA + 3-Oxo-6Z,9Z,12Z-Octadecatrienoyl Coenzyme A | mitochondrion | 2.3.1.16, 1.1.1.211 | HADHA or HADHB or ACAA2 | 10407780, 7775433
3-Hydroxyacyl Coenzyme A Dehydrogenase | NAD+ + 3(S)-Hydroxy-6Z,9Z,12Z-Octadecatrienoyl Coenzyme A ⇌ H+ + NADH + 3-Oxo-6Z,9Z,12Z-Octadecatrienoyl Coenzyme A | mitochondrion | 1.1.1.35, 1.1.1.211 | HSD17B10 or HADHA or HADH | 10407780, 7775433
Medium-Chain Acyl Coenzyme A Dehydrogenase | FAD + Gamma-Linolenoyl Coenzyme A → FADH2 + 2E,6Z,9Z,12Z-Octadecatetraenoyl Coenzyme A | mitochondrion | 1.3.8.7, 1.3.8.8, 1.3.8.9, 1.3.99.- | ACADVL or ACADL or ACADM or ACAD9 | 10407780, 7775433
Enoyl Coenzyme A Hydratase | H2O + 2E,6Z,9Z,12Z-Octadecatetraenoyl Coenzyme A → 3(S)-Hydroxy-6Z,9Z,12Z-Octadecatrienoyl Coenzyme A | mitochondrion | 4.2.1.17 | HADHA or ECHS1 | 10407780, 7775433
Medium-Chain Acyl Coenzyme A Dehydrogenase | FAD + Dihomo-Gamma-Linolenyl Coenzyme A → FADH2 + Trans-2-Cis,Cis,Cis-8,11,14-Eicosatetraenoyl Coenzyme A | mitochondrion | 1.3.8.7, 1.3.8.8, 1.3.8.9, 1.3.99.- | ACADVL or ACADL or ACADM or ACAD9 | -
Medium-Chain Acyl Coenzyme A Dehydrogenase | Oxygen + 4Z,7Z,10Z-Hexadecatrienoyl Coenzyme A → Hydrogen Peroxide + 2E,4Z,7Z,10Z-Hexadecatetraenoyl Coenzyme A | mitochondrion | 1.3.8.7, 1.3.8.8, 1.3.8.9, 1.3.99.- | ACADVL or ACADL or ACADM or ACAD9 | 10407780, 7775433
2, 4-Dienoyl Coenzyme A Reductase (NADPH) | H+ + NADPH + 2E,4Z,7Z,10Z-Hexadecatetraenoyl Coenzyme A ⇌ NADP+ + 3Z,7Z,10Z-Hexadecatrienoyl Coenzyme A | mitochondrion | 1.3.1.34 | DECR1 or DECR2 | 10407780, 7775433
Long-Chain-Fatty-Acid Coenzyme A Ligase | ATP + CoA + Octadecanoate (N-C18:0) ⇌ AMP + Diphosphate + Stearoyl Coenzyme A (N-C18:0 Coenzyme A) | endoplasmic reticulum | 6.2.1.3 | ACSL4 or ACSBG1 or ACOT2 or ACSL3 or ACSBG2 or SLC27A2 or ACSL1 or ACSL6 or ACOT4 or ACSL5 | 8584017

Subsystem: Fatty acid synthesis